One subsystem of bin_41 (msysbio/microbetag), a genome-scale metabolic model of an organism or community that the file does not name: 5 reactions and 9 genes.
The model file names no subsystems; reactions are grouped by the subsystem or pathway that their identifiers have in BiGG, VMH, KEGG or MetaCyc, so a group may be only a fragment of its pathway.

1. 2-dehydro-3-deoxy-phosphogluconate aldolase, EC 4.1.3.16, 4.1.3.42
   4 Hydroxy 2 oxoglutarate ⇌ Glyoxylate + Pyruvate  (cytosol)
   Genes: SCN18_26_2_15_R1_F_scaffold_155_75056_75727__

2. Glyoxylate dehydrogenase, EC 1.2.3.5
   Glyoxylate + H2O + O2 → Hydrogen peroxide + H+ + Oxalate  (cytosol)
   Genes: SCN18_26_2_15_R1_F_scaffold_201_21258_22439__

3. Glycolate oxidase, EC 1.1.3.15
   Glycolate + O2 → Glyoxylate + Hydrogen peroxide  (cytosol)
   Genes: SCN18_26_2_15_R1_F_scaffold_47_201053_202567__ or (SCN18_26_2_15_R1_F_scaffold_65_183276_184709__ and SCN18_26_2_15_R1_F_scaffold_65_319315_320658__) or (SCN18_26_2_15_R1_F_scaffold_47_201053_202567__ and SCN18_26_2_15_R1_F_scaffold_65_183276_184709__ and SCN18_26_2_15_R1_F_scaffold_65_319315_320658__)

4. Glycine oxidase, EC 1.4.3.19, 1.4.3.3
   Glycine + H2O + O2 → Glyoxylate + Hydrogen peroxide + Ammonium  (cytosol)
   Genes: SCN18_26_2_15_R1_F_scaffold_3351_2227_3396__

5. (3R)-3-Hydroxybutanoyl-CoA hydro-lyase, EC 4.2.1.55
   (R)-3-Hydroxybutyryl-CoA ⇌ Crotonoyl-CoA + H2O  (cytosol)
   Genes: SCN18_26_2_15_R1_F_scaffold_105_81914_82690__ or SCN18_26_2_15_R1_F_scaffold_109_56153_57811__ or SCN18_26_2_15_R1_F_scaffold_524_2060_2851__

Genes: SCN18_26_2_15_R1_F_scaffold_155_75056_75727__, SCN18_26_2_15_R1_F_scaffold_201_21258_22439__, SCN18_26_2_15_R1_F_scaffold_47_201053_202567__, SCN18_26_2_15_R1_F_scaffold_65_183276_184709__, SCN18_26_2_15_R1_F_scaffold_65_319315_320658__, SCN18_26_2_15_R1_F_scaffold_3351_2227_3396__, SCN18_26_2_15_R1_F_scaffold_105_81914_82690__, SCN18_26_2_15_R1_F_scaffold_109_56153_57811__, SCN18_26_2_15_R1_F_scaffold_524_2060_2851__

Subsystem: Glyoxylate and dicarboxylate metabolism